Model Exported from COBRA Toolbox (emilpaulitz/PCM): SLIME pseudo reaction (part 2 of 2)
Organism: an organism or community that the file does not name
210 reactions.

reaction | equation | compartment | EC | gene rule | PMID
SLIME reaction | [GL0301] TG(18:1(9Z)/18:2(9Z,12Z)/18:0) [plastoglobuli] → FA 18:0 chain [chloroplast] + FA 18:1(9Z) chain [chloroplast] + FA 18:2(9Z,12Z) chain [chloroplast] + TG backbone [chloroplast] | several | - | - | -
SLIME reaction | [GL0301] TG(18:2(9Z,12Z)/18:2(9Z,12Z)/18:0) [plastoglobuli] → FA 18:0 chain [chloroplast] + 2 FA 18:2(9Z,12Z) chain [chloroplast] + TG backbone [chloroplast] | several | - | - | -
SLIME reaction | [GL0301] TG(18:1(9Z)/18:2(9Z,12Z)/18:1(9Z)) [plastoglobuli] → 2 FA 18:1(9Z) chain [chloroplast] + FA 18:2(9Z,12Z) chain [chloroplast] + TG backbone [chloroplast] | several | - | - | -
SLIME reaction | [GL0301] TG(18:2(9Z,12Z)/18:3(9Z,12Z,15Z)/18:0) [plastoglobuli] → FA 18:0 chain [chloroplast] + FA 18:2(9Z,12Z) chain [chloroplast] + FA 18:3(9Z,12Z,15Z) chain [chloroplast] + TG backbone [chloroplast] | several | - | - | -
SLIME reaction | [GL0301] TG(18:1(9Z)_18:2(9Z,12Z)_18:2(9Z,12Z)) [plastoglobuli] → FA 18:1(9Z) chain [chloroplast] + 2 FA 18:2(9Z,12Z) chain [chloroplast] + TG backbone [chloroplast] | several | - | - | -
SLIME reaction | [GL0301] TG(18:3(9Z,12Z,15Z)/18:3(9Z,12Z,15Z)/18:0) [plastoglobuli] → FA 18:0 chain [chloroplast] + 2 FA 18:3(9Z,12Z,15Z) chain [chloroplast] + TG backbone [chloroplast] | several | - | - | -
SLIME reaction | [GL0301] TG(18:1(9Z)_18:2(9Z,12Z)_18:3(9Z,12Z,15Z)) [plastoglobuli] → FA 18:1(9Z) chain [chloroplast] + FA 18:2(9Z,12Z) chain [chloroplast] + FA 18:3(9Z,12Z,15Z) chain [chloroplast] + TG backbone [chloroplast] | several | - | - | -
SLIME reaction | [GL0301] TG(18:2(9Z,12Z)/18:2(9Z,12Z)/18:2(9Z,12Z)) [plastoglobuli] → 3 FA 18:2(9Z,12Z) chain [chloroplast] + TG backbone [chloroplast] | several | - | - | -
SLIME reaction | [GL0301] TG(18:3(9Z,12Z,15Z)/18:3(9Z,12Z,15Z)/18:1(9Z)) [plastoglobuli] → FA 18:1(9Z) chain [chloroplast] + 2 FA 18:3(9Z,12Z,15Z) chain [chloroplast] + TG backbone [chloroplast] | several | - | - | -
SLIME reaction | [GL0301] TG(18:2(9Z,12Z)_18:2(9Z,12Z)_18:3(9Z,12Z,15Z)) [plastoglobuli] → 2 FA 18:2(9Z,12Z) chain [chloroplast] + FA 18:3(9Z,12Z,15Z) chain [chloroplast] + TG backbone [chloroplast] | several | - | - | -
SLIME reaction | [GL0301] TG(18:2(9Z,12Z)_18:3(9Z,12Z,15Z)_18:3(9Z,12Z,15Z)) [plastoglobuli] → FA 18:2(9Z,12Z) chain [chloroplast] + 2 FA 18:3(9Z,12Z,15Z) chain [chloroplast] + TG backbone [chloroplast] | several | - | - | -
SLIME reaction | [GL0301] TG(18:3(9Z,12Z,15Z)/18:3(9Z,12Z,15Z)/18:3(9Z,12Z,15Z)) [plastoglobuli] → 3 FA 18:3(9Z,12Z,15Z) chain [chloroplast] + TG backbone [chloroplast] | several | - | - | -
SLIME reaction | [GP1301] CDP-DG(18:1(9Z)/16:0), prokaryotic [chloroplastMembrane] → FA 16:0 chain [chloroplast] + FA 18:1(9Z) chain [chloroplast] + CDP-DG C34 backbone [chloroplast] | several | - | - | -
SLIME reaction | [FA0101] FA 16:1(7Z) [chloroplastMembrane] → FA 16:1(7Z) chain [chloroplast] + fatty acid backbone [chloroplast] | several | - | - | -
SLIME reaction | [FA0101] FA 16:2(7Z,10Z) [chloroplastMembrane] → FA 16:2(7Z,10Z) chain [chloroplast] + fatty acid backbone [chloroplast] | several | - | - | -
SLIME reaction | [FA0101] FA 16:3(7Z,10Z,13Z) [chloroplastMembrane] → FA 16:3(7Z,10Z,13Z) chain [chloroplast] + fatty acid backbone [chloroplast] | several | - | - | -
SLIME reaction | [FA0101] FA 18:2(9Z,12Z) [chloroplastMembrane] → FA 18:2(9Z,12Z) chain [chloroplast] + fatty acid backbone [chloroplast] | several | - | - | -
SLIME reaction | [FA0101] FA 18:3(9Z,12Z,15Z) [chloroplastMembrane] → FA 18:3(9Z,12Z,15Z) chain [chloroplast] + fatty acid backbone [chloroplast] | several | - | - | -
SLIME reaction | [GP1001] PA(18:1(9Z)/16:0), prokaryotic [chloroplastMembrane] → FA 16:0 chain [chloroplast] + FA 18:1(9Z) chain [chloroplast] + PA backbone [chloroplast] | several | - | - | -
SLIME reaction | PA backbone + PA backbone + PA backbone → PA backbone | chloroplast | - | - | -
SLIME reaction | [GP1001] PA(16:0/18:2(9Z,12Z)), eukaryotic [chloroplastMembrane] → FA 16:0 chain [chloroplast] + FA 18:2(9Z,12Z) chain [chloroplast] + PA backbone [chloroplast] | several | - | - | -
SLIME reaction | [GP0101] PC(16:0/18:2(9Z,12Z)) [outerChloroplastEnvelopeMembrane] → FA 16:0 chain [chloroplast] + FA 18:2(9Z,12Z) chain [chloroplast] + PC backbone [chloroplast] | several | - | - | -
SLIME reaction | PC backbone + PC backbone → PC backbone | chloroplast | - | - | -
SLIME reaction | [GP0101] PC(18:1(9Z)_18:2(9Z,12Z)) [outerChloroplastEnvelopeMembrane] → FA 18:1(9Z) chain [chloroplast] + FA 18:2(9Z,12Z) chain [chloroplast] + PC backbone [chloroplast] | several | - | - | -
SLIME reaction | [GP0101] PC(18:2(9Z,12Z)/18:2(9Z,12Z)) [outerChloroplastEnvelopeMembrane] → 2 FA 18:2(9Z,12Z) chain [chloroplast] + PC backbone [chloroplast] | several | - | - | -
SLIME reaction | [PR010401] Chlorophyll_a → Chlorophyll backbone + Chlorophyll-a chain + Phytyl chain | chloroplast | - | - | -
SLIME reaction | [PR010401] Chlorophyll_b → Chlorophyll backbone + Chlorophyll-b chain + Phytyl chain | chloroplast | - | - | -
SLIME reaction | [GL0201] DG(16:0/16:0) [chloroplastMembrane] → 2 FA 16:0 chain [chloroplast] + DG backbone [chloroplast] | several | - | - | -
SLIME reaction | DG backbone + DG backbone + DG backbone → DG backbone | chloroplast | - | - | -
SLIME reaction | [GL0201] DG(16:1(7Z)_16:0) [chloroplastMembrane] → FA 16:0 chain [chloroplast] + FA 16:1(7Z) chain [chloroplast] + DG backbone [chloroplast] | several | - | - | -
SLIME reaction | [GL0201] DG(16:1(7Z)/16:1(7Z)) [chloroplastMembrane] → 2 FA 16:1(7Z) chain [chloroplast] + DG backbone [chloroplast] | several | - | - | -
SLIME reaction | [GL0201] DG(16:1(7Z)_16:2(7Z,10Z)) [chloroplastMembrane] → FA 16:1(7Z) chain [chloroplast] + FA 16:2(7Z,10Z) chain [chloroplast] + DG backbone [chloroplast] | several | - | - | -
SLIME reaction | [GL0201] DG(16:2(7Z,10Z)/16:2(7Z,10Z)) [chloroplastMembrane] → 2 FA 16:2(7Z,10Z) chain [chloroplast] + DG backbone [chloroplast] | several | - | - | -
SLIME reaction | [GL0201] DG(16:2(7Z,10Z)/16:3(7Z,10Z,13Z)) [chloroplastMembrane] → FA 16:2(7Z,10Z) chain [chloroplast] + FA 16:3(7Z,10Z,13Z) chain [chloroplast] + DG backbone [chloroplast] | several | - | - | -
SLIME reaction | [GL0201] DG(18:1(9Z)_18:2(9Z,12Z)) [chloroplastMembrane] → FA 18:1(9Z) chain [chloroplast] + FA 18:2(9Z,12Z) chain [chloroplast] + DG backbone [chloroplast] | several | - | - | -
SLIME reaction | [GL0201] DG(18:2(9Z,12Z)/18:2(9Z,12Z)) [chloroplastMembrane] → 2 FA 18:2(9Z,12Z) chain [chloroplast] + DG backbone [chloroplast] | several | - | - | -
SLIME reaction | [GL0201] DG(18:2(9Z,12Z)_18:3(9Z,12Z,15Z)) [chloroplastMembrane] → FA 18:2(9Z,12Z) chain [chloroplast] + FA 18:3(9Z,12Z,15Z) chain [chloroplast] + DG backbone [chloroplast] | several | - | - | -
SLIME reaction | [GL0201] DG(18:3(9Z,12Z,15Z)/18:3(9Z,12Z,15Z)) [chloroplastMembrane] → 2 FA 18:3(9Z,12Z,15Z) chain [chloroplast] + DG backbone [chloroplast] | several | - | - | -
SLIME reaction | [GL0201] DG(16:0/18:2(9Z,12Z)), eukaryotic [chloroplastMembrane] → FA 16:0 chain [chloroplast] + FA 18:2(9Z,12Z) chain [chloroplast] + DG backbone [chloroplast] | several | - | - | -
SLIME reaction | [GL0201] DG(16:0/18:3(9Z,12Z,15Z)), eukaryotic [chloroplastMembrane] → FA 16:0 chain [chloroplast] + FA 18:3(9Z,12Z,15Z) chain [chloroplast] + DG backbone [chloroplast] | several | - | - | -
SLIME reaction | [GL0201] DG(18:1(9Z)/16:0), prokaryotic [chloroplastMembrane] → FA 16:0 chain [chloroplast] + FA 18:1(9Z) chain [chloroplast] + DG backbone [chloroplast] | several | - | - | -
SLIME reaction | [GL0201] DG(18:1(9Z)/16:1(7Z)), prokaryotic [chloroplastMembrane] → FA 16:1(7Z) chain [chloroplast] + FA 18:1(9Z) chain [chloroplast] + DG backbone [chloroplast] | several | - | - | -
SLIME reaction | [GL0201] DG(18:1(9Z)/16:2(7Z,10Z)), prokaryotic [chloroplastMembrane] → FA 16:2(7Z,10Z) chain [chloroplast] + FA 18:1(9Z) chain [chloroplast] + DG backbone [chloroplast] | several | - | - | -
SLIME reaction | [GL0201] DG(18:2(9Z,12Z)/16:1(7Z)), prokaryotic [chloroplastMembrane] → FA 16:1(7Z) chain [chloroplast] + FA 18:2(9Z,12Z) chain [chloroplast] + DG backbone [chloroplast] | several | - | - | -
SLIME reaction | [GL0201] DG(18:2(9Z,12Z)/16:2(7Z,10Z)), prokaryotic [chloroplastMembrane] → FA 16:2(7Z,10Z) chain [chloroplast] + FA 18:2(9Z,12Z) chain [chloroplast] + DG backbone [chloroplast] | several | - | - | -
SLIME reaction | [GL0201] DG(18:2(9Z,12Z)/16:3(7Z,10Z,13Z)), prokaryotic [chloroplastMembrane] → FA 16:3(7Z,10Z,13Z) chain [chloroplast] + FA 18:2(9Z,12Z) chain [chloroplast] + DG backbone [chloroplast] | several | - | - | -
SLIME reaction | [GL0201] DG(18:3(9Z,12Z,15Z)/16:2(7Z,10Z)), prokaryotic [chloroplastMembrane] → FA 16:2(7Z,10Z) chain [chloroplast] + FA 18:3(9Z,12Z,15Z) chain [chloroplast] + DG backbone [chloroplast] | several | - | - | -
SLIME reaction | [GL0201] DG(18:3(9Z,12Z,15Z)/16:3(7Z,10Z,13Z)), prokaryotic [chloroplastMembrane] → FA 16:3(7Z,10Z,13Z) chain [chloroplast] + FA 18:3(9Z,12Z,15Z) chain [chloroplast] + DG backbone [chloroplast] | several | - | - | -
SLIME reaction | [GL0501] DGDG(16:0/16:0) [chloroplastMembrane] → 2 FA 16:0 chain [chloroplast] + DGDG C32 backbone [chloroplast] | several | - | - | -
SLIME reaction | DGDG C32 backbone + DGDG C34 backbone + DGDG C36 backbone → DGDG backbone | chloroplast | - | - | -
SLIME reaction | [GL0501] DGDG(16:0_16:1(7Z)) [chloroplastMembrane] → FA 16:0 chain [chloroplast] + FA 16:1(7Z) chain [chloroplast] + DGDG C32 backbone [chloroplast] | several | - | - | -
SLIME reaction | [GL0501] DGDG(16:1(7Z)/16:1(7Z)) [chloroplastMembrane] → 2 FA 16:1(7Z) chain [chloroplast] + DGDG C32 backbone [chloroplast] | several | - | - | -
SLIME reaction | [GL0501] DGDG(16:1(7Z)_16:2(7Z,10Z)) [chloroplastMembrane] → FA 16:1(7Z) chain [chloroplast] + FA 16:2(7Z,10Z) chain [chloroplast] + DGDG C32 backbone [chloroplast] | several | - | - | -
SLIME reaction | [GL0501] DGDG(16:2(7Z,10Z)/16:2(7Z,10Z)) [chloroplastMembrane] → 2 FA 16:2(7Z,10Z) chain [chloroplast] + DGDG C32 backbone [chloroplast] | several | - | - | -
SLIME reaction | [GL0501] DGDG(16:2(7Z,10Z)/16:3(7Z,10Z,13Z)) [chloroplastMembrane] → FA 16:2(7Z,10Z) chain [chloroplast] + FA 16:3(7Z,10Z,13Z) chain [chloroplast] + DGDG C32 backbone [chloroplast] | several | - | - | -
SLIME reaction | [GL0501] DGDG(18:1(9Z)_18:2(9Z,12Z)) [chloroplastMembrane] → FA 18:1(9Z) chain [chloroplast] + FA 18:2(9Z,12Z) chain [chloroplast] + DGDG C36 backbone [chloroplast] | several | - | - | -
SLIME reaction | [GL0501] DGDG(18:2(9Z,12Z)/18:2(9Z,12Z)) [chloroplastMembrane] → 2 FA 18:2(9Z,12Z) chain [chloroplast] + DGDG C36 backbone [chloroplast] | several | - | - | -
SLIME reaction | [GL0501] DGDG(18:2(9Z,12Z)_18:3(9Z,12Z,15Z)) [chloroplastMembrane] → FA 18:2(9Z,12Z) chain [chloroplast] + FA 18:3(9Z,12Z,15Z) chain [chloroplast] + DGDG C36 backbone [chloroplast] | several | - | - | -
SLIME reaction | [GL0501] DGDG(18:3(9Z,12Z,15Z)/18:3(9Z,12Z,15Z)) [chloroplastMembrane] → 2 FA 18:3(9Z,12Z,15Z) chain [chloroplast] + DGDG C36 backbone [chloroplast] | several | - | - | -
SLIME reaction | [GL0501] DGDG(16:0/18:2(9Z,12Z)), eukaryotic [chloroplastMembrane] → FA 16:0 chain [chloroplast] + FA 18:2(9Z,12Z) chain [chloroplast] + DGDG C34 backbone [chloroplast] | several | - | - | -
SLIME reaction | [GL0501] DGDG(16:0/18:3(9Z,12Z,15Z)), eukaryotic [chloroplastMembrane] → FA 16:0 chain [chloroplast] + FA 18:3(9Z,12Z,15Z) chain [chloroplast] + DGDG C34 backbone [chloroplast] | several | - | - | -
SLIME reaction | [GL0501] DGDG(18:1(9Z)/16:0), prokaryotic [chloroplastMembrane] → FA 16:0 chain [chloroplast] + FA 18:1(9Z) chain [chloroplast] + DGDG C34 backbone [chloroplast] | several | - | - | -
SLIME reaction | [GL0501] DGDG(18:1(9Z)/16:1(7Z)), prokaryotic [chloroplastMembrane] → FA 16:1(7Z) chain [chloroplast] + FA 18:1(9Z) chain [chloroplast] + DGDG C34 backbone [chloroplast] | several | - | - | -
SLIME reaction | [GL0501] DGDG(18:2(9Z,12Z)/16:0), prokaryotic [chloroplastMembrane] → FA 16:0 chain [chloroplast] + FA 18:2(9Z,12Z) chain [chloroplast] + DGDG C34 backbone [chloroplast] | several | - | - | -
SLIME reaction | [GL0501] DGDG(18:2(9Z,12Z)/16:1(7Z)), prokaryotic [chloroplastMembrane] → FA 16:1(7Z) chain [chloroplast] + FA 18:2(9Z,12Z) chain [chloroplast] + DGDG C34 backbone [chloroplast] | several | - | - | -
SLIME reaction | [GL0501] DGDG(18:1(9Z)/16:2(7Z,10Z)), prokaryotic [chloroplastMembrane] → FA 16:2(7Z,10Z) chain [chloroplast] + FA 18:1(9Z) chain [chloroplast] + DGDG C34 backbone [chloroplast] | several | - | - | -
SLIME reaction | [GL0501] DGDG(18:3(9Z,12Z,15Z)/16:0), prokaryotic [chloroplastMembrane] → FA 16:0 chain [chloroplast] + FA 18:3(9Z,12Z,15Z) chain [chloroplast] + DGDG C34 backbone [chloroplast] | several | - | - | -
SLIME reaction | [GL0501] DGDG(18:2(9Z,12Z)/16:2(7Z,10Z)), prokaryotic [chloroplastMembrane] → FA 16:2(7Z,10Z) chain [chloroplast] + FA 18:2(9Z,12Z) chain [chloroplast] + DGDG C34 backbone [chloroplast] | several | - | - | -
SLIME reaction | [GL0501] DGDG(18:2(9Z,12Z)/16:3(7Z,10Z,13Z)), prokaryotic [chloroplastMembrane] → FA 16:3(7Z,10Z,13Z) chain [chloroplast] + FA 18:2(9Z,12Z) chain [chloroplast] + DGDG C34 backbone [chloroplast] | several | - | - | -
SLIME reaction | [GL0501] DGDG(18:3(9Z,12Z,15Z)/16:2(7Z,10Z)), prokaryotic [chloroplastMembrane] → FA 16:2(7Z,10Z) chain [chloroplast] + FA 18:3(9Z,12Z,15Z) chain [chloroplast] + DGDG C34 backbone [chloroplast] | several | - | - | -
SLIME reaction | [GL0501] DGDG(18:3(9Z,12Z,15Z)/16:3(7Z,10Z,13Z)), prokaryotic [chloroplastMembrane] → FA 16:3(7Z,10Z,13Z) chain [chloroplast] + FA 18:3(9Z,12Z,15Z) chain [chloroplast] + DGDG C34 backbone [chloroplast] | several | - | - | -
SLIME reaction | [FA0101] FA 16:0 [outerChloroplastEnvelopeMembrane] → FA 16:0 chain [chloroplast] + fatty acid backbone [chloroplast] | several | - | - | -
SLIME reaction | [FA0101] FA 18:0 [outerChloroplastEnvelopeMembrane] → FA 18:0 chain [chloroplast] + fatty acid backbone [chloroplast] | several | - | - | -
SLIME reaction | [FA0101] FA 18:1(9Z) [outerChloroplastEnvelopeMembrane] → FA 18:1(9Z) chain [chloroplast] + fatty acid backbone [chloroplast] | several | - | - | -
SLIME reaction | [GP1005] LPA(16:0/0:0) [chloroplastMembrane] → FA 16:0 chain [chloroplast] + LPA backbone [chloroplast] | several | - | - | -
SLIME reaction | [GP1005] LPA(18:1(9Z)/0:0), prokaryotic [chloroplastMembrane] → FA 18:1(9Z) chain [chloroplast] + LPA backbone [chloroplast] | several | - | - | -
SLIME reaction | [GL0501] MGDG(16:0/16:0) [chloroplastMembrane] → 2 FA 16:0 chain [chloroplast] + MGDG C32 backbone [chloroplast] | several | - | - | -
SLIME reaction | MGDG C32 backbone + MGDG C34 backbone + MGDG C36 backbone → MGDG backbone | chloroplast | - | - | -
SLIME reaction | [GL0501] MGDG(16:0/16:1(7Z)) [chloroplastMembrane] → FA 16:0 chain [chloroplast] + FA 16:1(7Z) chain [chloroplast] + MGDG C32 backbone [chloroplast] | several | - | - | -
SLIME reaction | [GL0501] MGDG(16:1(7Z)/16:1(7Z)) [chloroplastMembrane] → 2 FA 16:1(7Z) chain [chloroplast] + MGDG C32 backbone [chloroplast] | several | - | - | -
SLIME reaction | [GL0501] MGDG(16:0/16:2(7Z,10Z)) [chloroplastMembrane] → FA 16:0 chain [chloroplast] + FA 16:2(7Z,10Z) chain [chloroplast] + MGDG C32 backbone [chloroplast] | several | - | - | -
SLIME reaction | [GL0501] MGDG(16:1(7Z)/16:2(7Z,10Z)) [chloroplastMembrane] → FA 16:1(7Z) chain [chloroplast] + FA 16:2(7Z,10Z) chain [chloroplast] + MGDG C32 backbone [chloroplast] | several | - | - | -
SLIME reaction | [GL0501] MGDG(16:0/16:3(7Z,10Z,13Z)) [chloroplastMembrane] → FA 16:0 chain [chloroplast] + FA 16:3(7Z,10Z,13Z) chain [chloroplast] + MGDG C32 backbone [chloroplast] | several | - | - | -
SLIME reaction | [GL0501] MGDG(16:2(7Z,10Z)/16:2(7Z,10Z)) [chloroplastMembrane] → 2 FA 16:2(7Z,10Z) chain [chloroplast] + MGDG C32 backbone [chloroplast] | several | - | - | -
SLIME reaction | [GL0501] MGDG(16:2(7Z,10Z)/16:3(7Z,10Z,13Z)) [chloroplastMembrane] → FA 16:2(7Z,10Z) chain [chloroplast] + FA 16:3(7Z,10Z,13Z) chain [chloroplast] + MGDG C32 backbone [chloroplast] | several | - | - | -
SLIME reaction | [GL0501] MGDG(18:0/18:2(9Z,12Z)) [chloroplastMembrane] → FA 18:0 chain [chloroplast] + FA 18:2(9Z,12Z) chain [chloroplast] + MGDG C36 backbone [chloroplast] | several | - | - | -
SLIME reaction | [GL0501] MGDG(18:0/18:3(9Z,12Z,15Z)) [chloroplastMembrane] → FA 18:0 chain [chloroplast] + FA 18:3(9Z,12Z,15Z) chain [chloroplast] + MGDG C36 backbone [chloroplast] | several | - | - | -
SLIME reaction | [GL0501] MGDG(18:1(9Z)/18:2(9Z,12Z)) [chloroplastMembrane] → FA 18:1(9Z) chain [chloroplast] + FA 18:2(9Z,12Z) chain [chloroplast] + MGDG C36 backbone [chloroplast] | several | - | - | -
SLIME reaction | [GL0501] MGDG(18:1(9Z)/18:3(9Z,12Z,15Z)) [chloroplastMembrane] → FA 18:1(9Z) chain [chloroplast] + FA 18:3(9Z,12Z,15Z) chain [chloroplast] + MGDG C36 backbone [chloroplast] | several | - | - | -
SLIME reaction | [GL0501] MGDG(18:2(9Z,12Z)/18:2(9Z,12Z)) [chloroplastMembrane] → 2 FA 18:2(9Z,12Z) chain [chloroplast] + MGDG C36 backbone [chloroplast] | several | - | - | -
SLIME reaction | [GL0501] MGDG(18:2(9Z,12Z)_18:3(9Z,12Z,15Z)) [chloroplastMembrane] → FA 18:2(9Z,12Z) chain [chloroplast] + FA 18:3(9Z,12Z,15Z) chain [chloroplast] + MGDG C36 backbone [chloroplast] | several | - | - | -
SLIME reaction | [GL0501] MGDG(18:3(9Z,12Z,15Z)/18:3(9Z,12Z,15Z)) [chloroplastMembrane] → 2 FA 18:3(9Z,12Z,15Z) chain [chloroplast] + MGDG C36 backbone [chloroplast] | several | - | - | -
SLIME reaction | [GL0501] MGDG(16:0/18:2(9Z,12Z)), eukaryotic [chloroplastMembrane] → FA 16:0 chain [chloroplast] + FA 18:2(9Z,12Z) chain [chloroplast] + MGDG C34 backbone [chloroplast] | several | - | - | -
SLIME reaction | [GL0501] MGDG(16:0/18:3(9Z,12Z,15Z)), eukaryotic [chloroplastMembrane] → FA 16:0 chain [chloroplast] + FA 18:3(9Z,12Z,15Z) chain [chloroplast] + MGDG C34 backbone [chloroplast] | several | - | - | -
SLIME reaction | [GL0501] MGDG(18:1(9Z)/16:0), prokaryotic [chloroplastMembrane] → FA 16:0 chain [chloroplast] + FA 18:1(9Z) chain [chloroplast] + MGDG C34 backbone [chloroplast] | several | - | - | -
SLIME reaction | [GL0501] MGDG(18:1(9Z)/16:1(7Z)), prokaryotic [chloroplastMembrane] → FA 16:1(7Z) chain [chloroplast] + FA 18:1(9Z) chain [chloroplast] + MGDG C34 backbone [chloroplast] | several | - | - | -
SLIME reaction | [GL0501] MGDG(18:0/16:2(7Z,10Z)), prokaryotic [chloroplastMembrane] → FA 16:2(7Z,10Z) chain [chloroplast] + FA 18:0 chain [chloroplast] + MGDG C34 backbone [chloroplast] | several | - | - | -
SLIME reaction | [GL0501] MGDG(18:2(9Z,12Z)/16:1(7Z)), prokaryotic [chloroplastMembrane] → FA 16:1(7Z) chain [chloroplast] + FA 18:2(9Z,12Z) chain [chloroplast] + MGDG C34 backbone [chloroplast] | several | - | - | -
SLIME reaction | [GL0501] MGDG(18:1(9Z)/16:2(7Z,10Z)), prokaryotic [chloroplastMembrane] → FA 16:2(7Z,10Z) chain [chloroplast] + FA 18:1(9Z) chain [chloroplast] + MGDG C34 backbone [chloroplast] | several | - | - | -
SLIME reaction | [GL0501] MGDG(18:0/16:3(7Z,10Z,13Z)), prokaryotic [chloroplastMembrane] → FA 16:3(7Z,10Z,13Z) chain [chloroplast] + FA 18:0 chain [chloroplast] + MGDG C34 backbone [chloroplast] | several | - | - | -
SLIME reaction | [GL0501] MGDG(18:2(9Z,12Z)/16:2(7Z,10Z)), prokaryotic [chloroplastMembrane] → FA 16:2(7Z,10Z) chain [chloroplast] + FA 18:2(9Z,12Z) chain [chloroplast] + MGDG C34 backbone [chloroplast] | several | - | - | -
SLIME reaction | [GL0501] MGDG(18:1(9Z)/16:3(7Z,10Z,13Z)), prokaryotic [chloroplastMembrane] → FA 16:3(7Z,10Z,13Z) chain [chloroplast] + FA 18:1(9Z) chain [chloroplast] + MGDG C34 backbone [chloroplast] | several | - | - | -
SLIME reaction | [GL0501] MGDG(18:2(9Z,12Z)/16:3(7Z,10Z,13Z)), prokaryotic [chloroplastMembrane] → FA 16:3(7Z,10Z,13Z) chain [chloroplast] + FA 18:2(9Z,12Z) chain [chloroplast] + MGDG C34 backbone [chloroplast] | several | - | - | -
SLIME reaction | [GL0501] MGDG(18:3(9Z,12Z,15Z)/16:2(7Z,10Z)), prokaryotic [chloroplastMembrane] → FA 16:2(7Z,10Z) chain [chloroplast] + FA 18:3(9Z,12Z,15Z) chain [chloroplast] + MGDG C34 backbone [chloroplast] | several | - | - | -
SLIME reaction | [GL0501] MGDG(18:3(9Z,12Z,15Z)/16:3(7Z,10Z,13Z)), prokaryotic [chloroplastMembrane] → FA 16:3(7Z,10Z,13Z) chain [chloroplast] + FA 18:3(9Z,12Z,15Z) chain [chloroplast] + MGDG C34 backbone [chloroplast] | several | - | - | -
SLIME reaction | [GL0401] MGMG(0:0/16:2(7Z,10Z)) → FA 16:2(7Z,10Z) chain + MGMG backbone | chloroplast | - | - | -
SLIME reaction | [GL0401] MGMG(0:0/16:3(7Z,10Z,13Z)) → FA 16:3(7Z,10Z,13Z) chain + MGMG backbone | chloroplast | - | - | -
SLIME reaction | [GL0401] MGMG(0:0/18:2(9Z,12Z)) → FA 18:2(9Z,12Z) chain + MGMG backbone | chloroplast | - | - | -
SLIME reaction | [GL0401] MGMG(0:0/18:3(9Z,12Z,15Z)) → FA 18:3(9Z,12Z,15Z) chain + MGMG backbone | chloroplast | - | - | -
SLIME reaction | [GP1001] PA(16:0/16:0) [chloroplastMembrane] → 2 FA 16:0 chain [chloroplast] + PA backbone [chloroplast] | several | - | - | -
SLIME reaction | [GP1001] PA(18:1(9Z)_18:2(9Z,12Z)) [chloroplastMembrane] → FA 18:1(9Z) chain [chloroplast] + FA 18:2(9Z,12Z) chain [chloroplast] + PA backbone [chloroplast] | several | - | - | -
SLIME reaction | [GP1001] PA(18:2(9Z,12Z)/18:2(9Z,12Z)) [chloroplastMembrane] → 2 FA 18:2(9Z,12Z) chain [chloroplast] + PA backbone [chloroplast] | several | - | - | -